A KEGG organism pathway
Organism: Corynebacterium diphtheriae BH8 (Prokaryotes > Bacteria > Actinomycetota > Corynebacterium)
Genes are placed on KEGG's reference pathway by orthology. The organism may not use every step.

Reaction sequence 1:
(1) Pyruvate + Thiamin diphosphate => 2-(alpha-Hydroxyethyl)thiamine diphosphate. Pyruvate + Thiamin diphosphate <=> 2-(alpha-Hydroxyethyl)thiamine diphosphate + CO2 (R00014, EC 1.2.4.1). Catalysed by pyruvate dehydrogenase E1 component: aceE (CDBH8_1661).
(2) 2-(alpha-Hydroxyethyl)thiamine diphosphate + Enzyme N6-(lipoyl)lysine <=> [Dihydrolipoyllysine-residue acetyltransferase] S-acetyldihydrolipoyllysine + Thiamin diphosphate (R03270, EC 1.2.4.1). Catalysed by pyruvate dehydrogenase E1 component: aceE.
(3) [Dihydrolipoyllysine-residue acetyltransferase] S-acetyldihydrolipoyllysine <=> Acetyl-CoA + Enzyme N6-(dihydrolipoyl)lysine. Acetyl-CoA + Enzyme N6-(dihydrolipoyl)lysine <=> CoA + [Dihydrolipoyllysine-residue acetyltransferase] S-acetyldihydrolipoyllysine (R02569, EC 2.3.1.12). Catalysed by pyruvate dehydrogenase E2 component (dihydrolipoyllysine-residue acetyltransferase): sucB (CDBH8_1625).
- Alternative to steps 1-3: Pyruvate => Acetyl-CoA. Pyruvate + CoA + NAD+ <=> Acetyl-CoA + CO2 + NADH + H+ (R00209, EC 1.2.1.104). Catalysed by pyruvate dehydrogenase E1 component: aceE; dihydrolipoyl dehydrogenase: lpd (CDBH8_0308); pyruvate dehydrogenase E2 component (dihydrolipoyllysine-residue acetyltransferase): sucB.
(4) Enzyme N6-(dihydrolipoyl)lysine <=> Enzyme N6-(lipoyl)lysine. Enzyme N6-(dihydrolipoyl)lysine + NAD+ <=> Enzyme N6-(lipoyl)lysine + NADH + H+ (R07618, EC 1.8.1.4). Catalysed by dihydrolipoyl dehydrogenase: lpd.

Reaction sequence 2:
(1) Acetyl-CoA <=> Acetyl phosphate. Acetyl-CoA + Orthophosphate <=> CoA + Acetyl phosphate (R00230, EC 2.3.1.8). Catalysed by phosphate acetyltransferase: pta (CDBH8_2017).
(2) Acetyl phosphate <=> Acetate. ATP + Acetate <=> ADP + Acetyl phosphate (R00315, EC 2.7.2.1). Catalysed by acetate kinase: ackA (CDBH8_2016).

Reaction sequence 3:
(1) Phosphoenolpyruvate + CO2 => Oxaloacetate. Orthophosphate + Oxaloacetate <=> H2O + Phosphoenolpyruvate + CO2 (R00345, EC 4.1.1.31). Catalysed by phosphoenolpyruvate carboxylase: ppc (CDBH8_1105).
(2) Oxaloacetate <=> (S)-Malate. (S)-Malate + NAD+ <=> Oxaloacetate + NADH + H+ (R00342, EC 1.1.1.37). Catalysed by malate dehydrogenase: mdh (CDBH8_1759).

Further reactions:
- Phosphoenolpyruvate => Pyruvate. ATP + Pyruvate <=> ADP + Phosphoenolpyruvate (R00200, EC 2.7.1.40). Catalysed by pyruvate kinase: pyk (CDBH8_1540).
- Acetyl phosphate => Acetate. Acetyl phosphate + H2O <=> Acetate + Orthophosphate (R00317, EC 3.6.1.7). Catalysed by acylphosphatase: CDBH8_1528.
- Acetyl-CoA + Formate <=> Pyruvate. Acetyl-CoA + Formate <=> CoA + Pyruvate (R00212, EC 2.3.1.54). Catalysed by formate C-acetyltransferase: pflB (CDBH8_0321).
- Pyruvate => Oxaloacetate. ATP + Pyruvate + HCO3- <=> ADP + Orthophosphate + Oxaloacetate (R00344, EC 6.4.1.1). Catalysed by pyruvate carboxylase: pyc (CDBH8_0604).
- Pyruvate => Acetate. Pyruvate + Ubiquinone + H2O <=> Acetate + Ubiquinol + CO2 (R03145, EC 1.2.5.1). Catalysed by pyruvate dehydrogenase (quinone): CDBH8_1916.
- Acetate <=> Acetyl-CoA. Succinyl-CoA + Acetate <=> Acetyl-CoA + Succinate (R10343, EC 2.8.3.18). Catalysed by succinyl-CoA:acetate CoA-transferase: cat1 (CDBH8_1878).
- Acetyl-CoA => Malonyl-CoA. ATP + Acetyl-CoA + HCO3- <=> ADP + Orthophosphate + Malonyl-CoA (R00742, EC 6.4.1.2). Catalysed by acetyl-CoA/propionyl-CoA/long-chain acyl-CoA carboxylase, biotin carboxylase, biotin carboxyl carrier protein: accBC (CDBH8_0607).
- Acetyl-CoA => alpha-Isopropylmalate. alpha-Isopropylmalate + CoA <=> Acetyl-CoA + 3-Methyl-2-oxobutanoic acid + H2O (R01213, EC 2.3.3.13). Catalysed by 2-isopropylmalate synthase: leuA (CDBH8_0219).
- Phosphoenolpyruvate => Pyruvate. Nucleoside triphosphate + Pyruvate <=> NDP + Phosphoenolpyruvate (R02320, EC 2.7.1.40). Catalysed by pyruvate kinase: pyk.
- Oxaloacetate <=> Phosphoenolpyruvate. GTP + Oxaloacetate <=> GDP + Phosphoenolpyruvate + CO2 (R00431, EC 4.1.1.32). Catalysed by phosphoenolpyruvate carboxykinase (GTP): pck (CDBH8_2151).
- Oxaloacetate <=> Phosphoenolpyruvate. ITP + Oxaloacetate <=> IDP + Phosphoenolpyruvate + CO2 (R00726, EC 4.1.1.32). Catalysed by phosphoenolpyruvate carboxykinase (GTP): pck.
- (S)-Malate <=> Fumarate. (S)-Malate <=> Fumarate + H2O (R01082, EC 4.2.1.2). Catalysed by fumarate hydratase, class II: fum (CDBH8_0888).
- (S)-Malate <=> Oxaloacetate. (S)-Malate + FAD <=> Oxaloacetate + FADH2 (R01257, EC 1.1.5.4). Catalysed by malate dehydrogenase (quinone): mqo (CDBH8_1489).
- (S)-Lactate <=> Pyruvate. (S)-Lactate + NAD+ <=> Pyruvate + NADH + H+ (R00703, EC 1.1.1.27). Catalysed by L-lactate dehydrogenase: ldh1 (CDBH8_0365), CDBH8_2238.
- Acetaldehyde <=> Acetate. Acetaldehyde + NADP+ + H2O <=> Acetate + NADPH + H+ (R00711, EC 1.2.1.-). Catalysed by aldehyde dehydrogenase: aldA (CDBH8_2076).
- Ethanol <=> Acetaldehyde. Ethanol + NAD+ <=> Acetaldehyde + NADH + H+ (R00754, EC 1.1.1.1). Catalysed by alcohol dehydrogenase, propanol-preferring: adhA (CDBH8_2075).
- (R)-S-Lactoylglutathione => (R)-Lactate. (R)-S-Lactoylglutathione + H2O <=> Glutathione + (R)-Lactate (R01736, EC 3.1.2.6). Catalysed by hydroxyacylglutathione hydrolase: CDBH8_1336.

Compounds on the reference map, across all species:
Pyruvate; Acetyl-CoA; Acetate; Oxaloacetate; Succinate; Formate; Thiamin diphosphate; Phosphoenolpyruvate; Malonyl-CoA; Acetaldehyde; Fumarate; (S)-Malate; (S)-Lactate; Acetyl phosphate; (R)-Lactate; Acetoacetyl-CoA; (S)-Lactaldehyde; Ethanol; Methylglyoxal; (R)-Lactaldehyde; (R)-2-Hydroxybutane-1,2,4-tricarboxylate; (R)-2-Ethylmalate; alpha-Isopropylmalate; Acetylenedicarboxylate; (R)-S-Lactoylglutathione; 2-Hydroxyethylenedicarboxylate; 2-(alpha-Hydroxyethyl)thiamine diphosphate; Acetyl adenylate; 2-Propylmalate; Enzyme N6-(lipoyl)lysine; Enzyme N6-(dihydrolipoyl)lysine; [Dihydrolipoyllysine-residue acetyltransferase] S-acetyldihydrolipoyllysine

The pathway described above: Pyruvate metabolism - Corynebacterium diphtheriae BH8
KEGG pathway cdb00620
Class: Metabolism > Carbohydrate metabolism

Modules complete in this genome:
- Phosphate acetyltransferase-acetate kinase pathway, acetyl-CoA => acetate (M00579)
- CAM (Crassulacean acid metabolism), dark (M00168)
- Pyruvate oxidation, pyruvate => acetyl-CoA (M00307)

Related pathways:
- Glycolysis / Gluconeogenesis; Citrate cycle (TCA cycle); Fatty acid biosynthesis; Alanine, aspartate and glutamate metabolism; Glycine, serine and threonine metabolism; Valine, leucine and isoleucine biosynthesis; Lysine biosynthesis; Glyoxylate and dicarboxylate metabolism; Propanoate metabolism; Butanoate metabolism; Nicotinate and nicotinamide metabolism
